# Biosynthesis of unsaturated fatty acids - Erythrobacter litoralis HTCC2594
KEGG pathway eli01040
Organism: Erythrobacter litoralis HTCC2594 (Prokaryotes > Bacteria > Alphaproteobacteria > Erythrobacter)
The steps and any description are KEGG's general ones. This genome's genes are matched to them by orthology.
Class: Metabolism > Lipid metabolism

## Reactions
- Palmitoyl-CoA => Hexadecanoic acid. Palmitoyl-CoA + H2O <=> CoA + Hexadecanoic acid (R01274, EC 3.1.2.2, 3.1.2.20, 3.1.2.-). Catalysed by acyl-CoA thioesterase I: ELI_08995; acyl-CoA thioesterase II: ELI_02555, ELI_11480; acyl-CoA thioesterase: ELI_06135.

## Compounds on the reference map, across all species
Palmitoyl-CoA; Arachidonate; Hexadecanoic acid; Stearoyl-CoA; Oleoyl-CoA; (9Z)-Octadecenoic acid; Oleoyl-[acyl-carrier protein]; Octadecanoic acid; Linoleate; Eicosanoyl-CoA; Linoleoyl-CoA; Arachidonyl-CoA; gamma-Linolenoyl-CoA; Dihomo-gamma-linolenate; 8,11,14-Eicosatrienoyl-CoA; Octadecanoyl-[acyl-carrier protein]; Hexadecanoyl-[acp]; Icosanoic acid; (6Z,9Z,12Z)-Octadecatrienoic acid; (9Z,12Z,15Z)-Octadecatrienoic acid; (5Z,8Z,11Z,14Z,17Z)-Icosapentaenoic acid; (4Z,7Z,10Z,13Z,16Z,19Z)-Docosahexaenoic acid; Docosanoic acid; Erucic acid; Tetracosanoic acid; (15Z)-Tetracosenoic acid; Linoleoyl-[acyl-carrier protein]; alpha-Linolenoyl-ACP; (9Z,12Z,15Z)-Octadecatrienoyl-CoA; (6Z,9Z,12Z,15Z)-Octadecatetraenoyl-CoA; (8Z,11Z,14Z,17Z)-Icosatetraenoyl-CoA; (5Z,8Z,11Z,14Z,17Z)-Icosapentaenoyl-CoA; (7Z,10Z,13Z,16Z,19Z)-Docosapentaenoyl-CoA; (9Z,12Z,15Z,18Z,21Z)-Tetracosapentaenoyl-CoA; (6Z,9Z,12Z,15Z,18Z,21Z)-Tetracosahexaenoyl-CoA; (4Z,7Z,10Z,13Z,16Z,19Z)-Docosahexaenoyl-CoA; (7Z,10Z,13Z,16Z)-Docosatetraenoyl-CoA; (9Z,12Z,15Z,18Z)-Tetracosatetraenoyl-CoA; (6Z,9Z,12Z,15Z,18Z)-Tetracosapentaenoyl-CoA; (4Z,7Z,10Z,13Z,16Z)-Docosapentaenoyl-CoA; (11Z,14Z,17Z)-Icosatrienoyl-CoA; (11Z,14Z)-Icosadienoyl-CoA; (7Z,10Z,13Z,16Z,19Z)-Docosapentaenoic acid; Icosatrienoic acid; Icosadienoic acid; Icosenoic acid; Adrenic acid; Docosanoyl-CoA; Tetracosanoyl-CoA; Icosenoyl-CoA; Docosenoyl-CoA; Tetracosenoyl-CoA; (13Z,16Z)-Docosadienoic acid; (13Z,16Z)-Docosadienoyl-CoA; Ximenoyl-CoA; Palmitoleoyl-CoA; Cerotoyl-CoA; Montanoyl-CoA; (6Z,9Z)-Octadecadienoyl-CoA; (8Z,11Z)-Icosadienoyl-CoA; (5Z,8Z,11Z)-Icosatrienoyl-CoA; (7Z,10Z,13Z)-Docosatrienoyl-CoA; Sapienoyl-CoA; cis-Vaccenoyl-CoA; Paullinoyl-CoA; (11Z,14Z,17Z,20Z,23Z)-Hexacosapentaenoyl-CoA; (13Z,16Z,19Z,22Z,25Z)-Octacosapentaenoyl-CoA; (8Z,11Z,14Z,17Z,20Z,23Z)-Hexacosahexaenoyl-CoA; (10Z,13Z,16Z,19Z,22Z,25Z)-Octacosahexaenoyl-CoA; (11Z,14Z,17Z,20Z)-Hexacosatetraenoyl-CoA; (13Z,16Z,19Z,22Z)-Octacosatetraenoyl-CoA; (8Z,11Z,14Z,17Z,20Z)-Hexacosapentaenoyl-CoA; (10Z,13Z,16Z,19Z,22Z)-Octacosapentaenoyl-CoA; (6Z,9Z)-Hexadecadienoyl-CoA
